Transport, Inner Membrane in an organism or community that the file does not name (part 1 of 2)
Subsystem of SRR9274595.asm1 (Gibbons-Lab/2021_microbiome_course_data), a genome-scale metabolic model of an organism or community that the file does not name. It holds 209 reactions and 97 genes.
The model file names no subsystems; reactions are grouped by the subsystem or pathway that their identifiers have in BiGG, VMH, KEGG or MetaCyc, so a group may be only a fragment of its pathway.

- 1,2-Diacyl-sn-glycerol (ditetradecanoyl, n-C14:0) [periplasm] -> 1,2-Diacyl-sn-glycerol (ditetradecanoyl, n-C14:0) [cytosol]. 1,2 diacylglycerol transport via flipping (periplasm to cytoplasm, n-C14:0), no gene assigned.
- 1,2-Diacyl-sn-glycerol (ditetradec-7-enoyl, n-C14:1) [periplasm] -> 1,2-Diacyl-sn-glycerol (ditetradec-7-enoyl, n-C14:1) [cytosol]. 1,2 diacylglycerol transport via flipping (periplasm to cytoplasm, n-C14:1), no gene assigned.
- 1,2-Diacyl-sn-glycerol (dihexadecanoyl, n-C16:0) [periplasm] -> 1,2-Diacyl-sn-glycerol (dihexadecanoyl, n-C16:0) [cytosol]. 1,2 diacylglycerol transport via flipping (periplasm to cytoplasm, n-C16:0), no gene assigned.
- 1,2-Diacyl-sn-glycerol (dihexadec-9-enoyl, n-C16:1) [periplasm] -> 1,2-Diacyl-sn-glycerol (dihexadec-9-enoyl, n-C16:1) [cytosol]. 1,2 diacylglycerol transport via flipping (periplasm to cytoplasm, n-C16:1), no gene assigned.
- 1,2-Diacyl-sn-glycerol (dioctadecanoyl, n-C18:0) [periplasm] -> 1,2-Diacyl-sn-glycerol (dioctadecanoyl, n-C18:0) [cytosol]. 1,2 diacylglycerol transport via flipping (periplasm to cytoplasm, n-C18:0), no gene assigned.
- 1,2-Diacyl-sn-glycerol (dioctadec-11-enoyl, n-C18:1) [periplasm] -> 1,2-Diacyl-sn-glycerol (dioctadec-11-enoyl, n-C18:1) [cytosol]. 1,2 diacylglycerol transport via flipping (periplasm to cytoplasm, n-C18:1), no gene assigned.
- 2,5-diketo-D-gluconate [periplasm] + H+ [periplasm] -> 2,5-diketo-D-gluconate [cytosol] + H+ [cytosol]. 2 5 diketo D gluconate transport via proton symport  reversible  periplasm, no gene assigned.
- 2-Acyl-sn-glycero-3-phosphoethanolamine (n-C12:0) [periplasm] -> 2-Acyl-sn-glycero-3-phosphoethanolamine (n-C12:0) [cytosol]. 2-Acyl-sn-glycero-3-phosphoethanolamine (n-C12:0) transporter via facilitated diffusion (periplasm), no gene assigned.
- 2-Acyl-sn-glycero-3-phosphoethanolamine (n-C14:0) [periplasm] -> 2-Acyl-sn-glycero-3-phosphoethanolamine (n-C14:0) [cytosol]. 2-Acyl-sn-glycero-3-phosphoethanolamine (n-C14:0) transporter via facilitated diffusion (periplasm), no gene assigned.
- 2-Acyl-sn-glycero-3-phosphoethanolamine (n-C14:1) [periplasm] -> 2-Acyl-sn-glycero-3-phosphoethanolamine (n-C14:1) [cytosol]. 2-Acyl-sn-glycero-3-phosphoethanolamine (n-C14:1) transporter via facilitated diffusion (periplasm), no gene assigned.
- 2-Acyl-sn-glycero-3-phosphoethanolamine (n-C16:0) [periplasm] -> 2-Acyl-sn-glycero-3-phosphoethanolamine (n-C16:0) [cytosol]. 2-Acyl-sn-glycero-3-phosphoethanolamine (n-C16:0) transporter via facilitated diffusion (periplasm), no gene assigned.
- 2-Acyl-sn-glycero-3-phosphoethanolamine (n-C16:1) [periplasm] -> 2-Acyl-sn-glycero-3-phosphoethanolamine (n-C16:1) [cytosol]. 2-Acyl-sn-glycero-3-phosphoethanolamine (n-C16:1) transporter via facilitated diffusion (periplasm), no gene assigned.
- 2-Acyl-sn-glycero-3-phosphoethanolamine (n-C18:0) [periplasm] -> 2-Acyl-sn-glycero-3-phosphoethanolamine (n-C18:0) [cytosol]. 2-Acyl-sn-glycero-3-phosphoethanolamine (n-C18:0) transporter via facilitated diffusion (periplasm), no gene assigned.
- 2-Acyl-sn-glycero-3-phosphoethanolamine (n-C18:1) [periplasm] -> 2-Acyl-sn-glycero-3-phosphoethanolamine (n-C18:1) [cytosol]. 2-Acyl-sn-glycero-3-phosphoethanolamine (n-C18:1) transporter via facilitated diffusion (periplasm), no gene assigned.
- 2-Acyl-sn-glycero-3-phosphoglycerol (n-C12:0) [periplasm] -> 2-Acyl-sn-glycero-3-phosphoglycerol (n-C12:0) [cytosol]. 2-Acyl-sn-glycero-3-phosphoglycerol (n-C12:0) transporter via facilitated diffusion (periplasm), no gene assigned.
- 2-Acyl-sn-glycero-3-phosphoglycerol (n-C14:0) [periplasm] -> 2-Acyl-sn-glycero-3-phosphoglycerol (n-C14:0) [cytosol]. 2-Acyl-sn-glycero-3-phosphoglycerol (n-C14:0) transporter via facilitated diffusion (periplasm), no gene assigned.
- 2-Acyl-sn-glycero-3-phosphoglycerol (n-C14:1) [periplasm] -> 2-Acyl-sn-glycero-3-phosphoglycerol (n-C14:1) [cytosol]. 2-Acyl-sn-glycero-3-phosphoglycerol (n-C14:1) transporter via facilitated diffusion (periplasm), no gene assigned.
- 2-Acyl-sn-glycero-3-phosphoglycerol (n-C16:0) [periplasm] -> 2-Acyl-sn-glycero-3-phosphoglycerol (n-C16:0) [cytosol]. 2-Acyl-sn-glycero-3-phosphoglycerol (n-C16:0) transporter via facilitated diffusion (periplasm), no gene assigned.
- 2-Acyl-sn-glycero-3-phosphoglycerol (n-C16:1) [periplasm] -> 2-Acyl-sn-glycero-3-phosphoglycerol (n-C16:1) [cytosol]. 2-Acyl-sn-glycero-3-phosphoglycerol (n-C16:1) transporter via facilitated diffusion (periplasm), no gene assigned.
- 2-Acyl-sn-glycero-3-phosphoglycerol (n-C18:0) [periplasm] -> 2-Acyl-sn-glycero-3-phosphoglycerol (n-C18:0) [cytosol]. 2-Acyl-sn-glycero-3-phosphoglycerol (n-C18:0) transporter via facilitated diffusion (periplasm), no gene assigned.
- 2-Acyl-sn-glycero-3-phosphoglycerol (n-C18:1) [periplasm] -> 2-Acyl-sn-glycero-3-phosphoglycerol (n-C18:1) [cytosol]. 2-Acyl-sn-glycero-3-phosphoglycerol (n-C18:1) transporter via facilitated diffusion (periplasm), no gene assigned.
- 2-Dehydro-D-gluconate [periplasm] + H+ [periplasm] -> 2-Dehydro-D-gluconate [cytosol] + H+ [cytosol]. 2 ketogluconate transporter, no gene assigned.
- 3-Oxoadipate [periplasm] + H+ [periplasm] -> 3-Oxoadipate [cytosol] + H+ [cytosol]. 3OXOADPt LPAREN pp RPAREN, encoded by k141_26_44.
- 4-Aminobutanoate [periplasm] + H+ [periplasm] -> 4-Aminobutanoate [cytosol] + H+ [cytosol]. 4-aminobutyrate transport in via proton symport (periplasm), encoded by k141_45_18.
- N-Acetyl-D-glucosamine [periplasm] + Phosphoenolpyruvate [cytosol] -> N-Acetyl-D-glucosamine 6-phosphate [cytosol] + Pyruvate [cytosol]. N-Acetyl-D-glucosamine transport via PEP:Pyr PTS  (periplasm), encoded by k141_32_70 or k141_60_103 or (k141_32_70 and k141_60_103).
- Adenine [periplasm] + H+ [periplasm] -> Adenine [cytosol] + H+ [cytosol]. Adenine transport via proton symport (reversible) (periplasm), encoded by k141_60_192 or k141_65_21.
- 2-Aminoethylphosphonate [periplasm] + ATP [cytosol] + H2O [cytosol] -> 2-Aminoethylphosphonate [cytosol] + ADP [cytosol] + H+ [cytosol] + Phosphate [cytosol]. AEP transport via ABC system periplasm, encoded by k141_26_95 or k141_53_9.
- 2-Oxoglutarate [periplasm] + H+ [periplasm] -> 2-Oxoglutarate [cytosol] + H+ [cytosol]. 2-oxoglutarate reversible transport via symport (periplasm), encoded by k141_26_44.
- D-Alanyl-D-alanine [periplasm] + ATP [cytosol] + H2O [cytosol] -> ADP [cytosol] + D-Alanyl-D-alanine [cytosol] + H+ [cytosol] + Phosphate [cytosol]. D-alanyl-D-alanine (DalaDala) transport via ABC system (periplasm), encoded by (k141_10_3 and k141_39_51 and k141_39_52) or (k141_39_51 and k141_39_52 and k141_51_155) or (k141_39_53 and k141_51_114 and k141_51_155) or (k141_10_3 and k141_39_51 and k141_39_52 and k141_51_155) or (k141_39_49 and k141_39_53 and k141_51_114 and k141_51_155) or (k141_39_52 and k141_51_113 and k141_51_114 and k141_51_155) or (k141_51_113 and k141_51_114 and k141_51_153 and k141_51_155) or (k141_51_113 and k141_51_114 and k141_51_116 and k141_51_153 and k141_51_155).
- Arbutin [periplasm] + Phosphoenolpyruvate [cytosol] -> Arbutin 6-phosphate [cytosol] + Pyruvate [cytosol]. Arbutin transport via PEP:Pyr PTS (periplasm), encoded by k141_32_70 or (k141_32_70 and k141_60_103).
- L-Arabinose [periplasm] + ATP [cytosol] + H2O [cytosol] -> ADP [cytosol] + L-Arabinose [cytosol] + H+ [cytosol] + Phosphate [cytosol]. L-arabinose transport via ABC system (periplasm) (EC 3.6.3.17), encoded by k141_26_64 or k141_60_42 or k141_60_45.
- L-Arabinose [periplasm] + H+ [periplasm] -> L-Arabinose [cytosol] + H+ [cytosol]. L-arabinose transport via proton symport (periplasm), encoded by k141_60_104.
- L-Arginine [periplasm] + ATP [cytosol] + H2O [cytosol] -> ADP [cytosol] + L-Arginine [cytosol] + H+ [cytosol] + Phosphate [cytosol]. L-arginine transport via ABC system (periplasm) (EC 3.6.3.21), encoded by k141_37_36 or (k141_26_105 and k141_39_34) or (k141_37_36 and k141_39_34) or (k141_26_105 and k141_26_54 and k141_35_19) or (k141_26_105 and k141_35_19 and k141_39_33) or (k141_26_106 and k141_26_51 and k141_26_53) or (k141_37_36 and k141_39_33 and k141_39_34).
- L-Arginine [periplasm] + H+ [periplasm] -> L-Arginine [cytosol] + H+ [cytosol]. L lysine transport in via proton symport  periplasm, encoded by k141_62_24.
- L-Asparagine [periplasm] + H+ [periplasm] -> L-Asparagine [cytosol] + H+ [cytosol]. L-asparagine reversible transport via proton symport (periplasm), encoded by k141_62_24.
- Arsenite [cytosol] + Sodium [periplasm] -> Arsenite [periplasm] + Sodium [cytosol]. Arsenite transporter via sodium antiport (periplasm), encoded by k141_61_52.
- L-Aspartate [periplasm] + ATP [cytosol] + H2O [cytosol] -> ADP [cytosol] + L-Aspartate [cytosol] + H+ [cytosol] + Phosphate [cytosol]. L-aspartate transport via ABC system (periplasm) (EC 3.6.3.21), encoded by (k141_26_51 and k141_26_53) or (k141_26_51 and k141_37_36) or (k141_26_106 and k141_26_51 and k141_26_53) or (k141_26_51 and k141_26_53 and k141_37_36).
- L-Aspartate [periplasm] + Succinate [cytosol] <-> L-Aspartate [cytosol] + Succinate [periplasm]. Succinate:aspartate antiporter (periplasm), encoded by k141_49_10.
- Fumarate [periplasm] + Succinate [cytosol] <-> Fumarate [cytosol] + Succinate [periplasm]. Succinate:fumarate antiporter (periplasm), encoded by k141_49_10.
- L-Malate [periplasm] + Succinate [cytosol] <-> L-Malate [cytosol] + Succinate [periplasm]. Succinate:malate antiporter (periplasm), encoded by k141_49_10.
- Beta-Alanine [periplasm] + H+ [periplasm] -> Beta-Alanine [cytosol] + H+ [cytosol]. Beta-alanine transport in via proton symport (periplasm), encoded by k141_33_16 or k141_45_18.
- ATP [cytosol] + H2O [cytosol] + Bicarbonate [periplasm] -> ADP [cytosol] + H+ [cytosol] + Bicarbonate [cytosol] + Phosphate [cytosol]. Bicarbonate transport via ABC system (periplasm), encoded by k141_65_16.
- Benzyl alcohol [periplasm] + H+ [periplasm] -> Benzyl alcohol [cytosol] + H+ [cytosol]. Benzyl alcohol transport in via proton symport (periplasm), no gene assigned.
- ATP [cytosol] + Calcium [periplasm] + H2O [cytosol] -> ADP [cytosol] + Calcium [cytosol] + H+ [cytosol] + Phosphate [cytosol]. Calcium transport via ABC system (periplasm) (EC 3.6.3.8), encoded by k141_22_1 or k141_51_107.
- 1,5-Diaminopentane [cytosol] + H+ [periplasm] + L-Lysine [periplasm] -> 1,5-Diaminopentane [periplasm] + H+ [cytosol] + L-Lysine [cytosol]. Lysine/Cadaverine antiporter (periplasm), no gene assigned.
- Cellobiose [extracellular space] + Phosphoenolpyruvate [cytosol] -> 6-Phospho-beta-D-glucosyl-(1,4)-D-glucose [cytosol] + Pyruvate [cytosol]. Cellobiose transport via PEPPyr PTS, encoded by k141_32_70 or (k141_32_70 and k141_60_103).
- ATP [cytosol] + Cys Gly [periplasm] + H2O [cytosol] -> ADP [cytosol] + Cys Gly [cytosol] + H+ [cytosol] + Phosphate [cytosol]. L-Cysteinylglycine (Cys-Gly) transport via ABC system (periplasm), encoded by (k141_39_53 and k141_51_114 and k141_51_155) or (k141_39_49 and k141_39_53 and k141_51_114 and k141_51_155) or (k141_39_52 and k141_51_113 and k141_51_114 and k141_51_155) or (k141_51_113 and k141_51_114 and k141_51_153 and k141_51_155) or (k141_51_113 and k141_51_114 and k141_51_116 and k141_51_153 and k141_51_155).
- N,N'-diacetylchitobiose [periplasm] + Phosphoenolpyruvate [cytosol] -> Diacetylchitobiose-6-phosphate [cytosol] + Pyruvate [cytosol]. Chitobiose transport via PEP:Pyr PTS (periplasm), encoded by k141_32_70.
- Citrate [periplasm] + H+ [periplasm] -> Citrate [cytosol] + H+ [cytosol]. Citrate proton symport periplasm, encoded by k141_26_44 or k141_41_60.
- Chloramphenicol [periplasm] -> Chloramphenicol [cytosol]. Chloramphenicol transport via diffusion  periplasm to cytosol, no gene assigned.
- CO2 [periplasm] <-> CO2 [cytosol]. CO2 transporter via diffusion (periplasm), spontaneous (no gene).
- Creatine cytosol [periplasm] + H+ [periplasm] -> Creatine cytosol [cytosol] + H+ [cytosol]. Creatine transport via proton symport  reversible  periplasm, encoded by k141_26_44.
- ATP [cytosol] + L-Carnitine [periplasm] + H2O [cytosol] -> ADP [cytosol] + L-Carnitine [cytosol] + H+ [cytosol] + Phosphate [cytosol]. L-carnitine transport via ABC system (periplasm), encoded by k141_33_2.
- L-Carnitine [periplasm] + H+ [periplasm] -> L-Carnitine [cytosol] + H+ [cytosol]. L-carnitine outward transport (H+ antiport), encoded by k141_26_44.
- Creatinine [periplasm] + H+ [periplasm] -> Creatinine [cytosol] + H+ [cytosol]. Cretinine transport via proton symport  reversible  periplasm, no gene assigned.
- ATP [cytosol] + Crotonobetaine [periplasm] + H2O [cytosol] -> ADP [cytosol] + Crotonobetaine [cytosol] + H+ [cytosol] + Phosphate [cytosol]. Crotonobetaine transport via ABC system (periplasm), encoded by k141_33_2.
- Crotonobetaine [periplasm] + H+ [periplasm] <-> Crotonobetaine [cytosol] + H+ [cytosol]. Cronobetaine outward transport (H+ antiport), encoded by k141_26_44.
- ATP [cytosol] + Copper [periplasm] + H2O [cytosol] -> ADP [cytosol] + Copper [cytosol] + H+ [cytosol] + Phosphate [cytosol]. Copper transport via ABC system (periplasm) (EC 3.6.3.4), encoded by k141_32_68 or (k141_35_91 and k141_35_92).
- Carbon monoxide [periplasm] <-> Carbon monoxide [cytosol]. Co transport via diffusion (periplasm to cytosol), spontaneous (no gene).
- D-Alanine [periplasm] + ATP [cytosol] + H2O [cytosol] -> ADP [cytosol] + D-Alanine [cytosol] + H+ [cytosol] + Phosphate [cytosol]. D-alanine transport via ABC peptide transporter, encoded by k141_60_11 and k141_60_12 and k141_60_13 and k141_60_14.
- D-Alanine [periplasm] + H+ [periplasm] -> D-Alanine [cytosol] + H+ [cytosol]. D-alanine transport in via proton symport (periplasm), encoded by k141_33_16.
- H+ [periplasm] + D-Serine [periplasm] -> H+ [cytosol] + D-Serine [cytosol]. D-serine transport in via proton symport (periplasm), encoded by k141_33_16.
- 1-deoxy-D-xylulose [periplasm] + H+ [periplasm] -> 1-deoxy-D-xylulose [cytosol] + H+ [cytosol]. 1-deoxy-d-xyluose transport, no gene assigned.
- Ethanolamine [periplasm] + H+ [periplasm] -> Ethanolamine [cytosol] + H+ [cytosol]. Ethanolamine transport in via proton symport, encoded by k141_37_4.
- Formaldehyde [periplasm] <-> Formaldehyde [cytosol]. Formaldehyde transport via diffusion (periplasm), spontaneous (no gene).
- ATP [cytosol] + Enterochelin [cytosol] + H2O [cytosol] -> ADP [cytosol] + Enterochelin [periplasm] + H+ [cytosol] + Phosphate [cytosol]. Enterochelin transport2 via ABC system periplasm, encoded by k141_33_36.
- D-Fructose [periplasm] + Phosphoenolpyruvate [cytosol] -> D-Fructose 6-phosphate [cytosol] + Pyruvate [cytosol]. Fructose transport via PEP:Pyr PTS (f6p generating) (periplasm), encoded by k141_32_70.
- D-Fructose [periplasm] + Phosphoenolpyruvate [cytosol] -> D-Fructose 1-phosphate [cytosol] + Pyruvate [cytosol]. D-fructose transport via PEP:Pyr PTS (periplasm), encoded by k141_32_70.
- Fumarate [periplasm] + 3 H+ [periplasm] -> Fumarate [cytosol] + 3 H+ [cytosol]. Fumarate transport via proton symport (3 H) (periplasm), encoded by k141_49_10.
- ATP [cytosol] + Sn-Glycero-3-phosphocholine [periplasm] + H2O [cytosol] -> ADP [cytosol] + Sn-Glycero-3-phosphocholine [cytosol] + H+ [cytosol] + Phosphate [cytosol]. Sn-glycerol-3-phosphocholine transport via ABC system (periplasm), encoded by (k141_1_10 and k141_22_6 and k141_33_47) or (k141_1_18 and k141_22_6 and k141_33_47).
- ATP [cytosol] + Sn-Glycero-3-phosphoethanolamine [periplasm] + H2O [cytosol] -> ADP [cytosol] + Sn-Glycero-3-phosphoethanolamine [cytosol] + H+ [cytosol] + Phosphate [cytosol]. Sn-glycerol-3-phosphoethanolamine transport via ABC system (periplasm), encoded by (k141_1_10 and k141_22_6 and k141_33_47) or (k141_1_18 and k141_22_6 and k141_33_47).
- ATP [cytosol] + Glycerophosphoglycerol [periplasm] + H2O [cytosol] -> ADP [cytosol] + Glycerophosphoglycerol [cytosol] + H+ [cytosol] + Phosphate [cytosol]. Sn-glycerol-3-phosphoglycerol transport via ABC system (periplasm), encoded by (k141_1_10 and k141_22_6 and k141_33_47) or (k141_1_18 and k141_22_6 and k141_33_47).
- ATP [cytosol] + Sn-Glycero-3-phospho-1-inositol [periplasm] + H2O [cytosol] -> ADP [cytosol] + Sn-Glycero-3-phospho-1-inositol [cytosol] + H+ [cytosol] + Phosphate [cytosol]. Sn-glycerol-3-phosphoethanolamine transport via ABC system (periplasm), encoded by (k141_1_10 and k141_22_6 and k141_33_47) or (k141_1_18 and k141_22_6 and k141_33_47).
- ATP [cytosol] + Glycerophosphoserine [periplasm] + H2O [cytosol] -> ADP [cytosol] + Glycerophosphoserine [cytosol] + H+ [cytosol] + Phosphate [cytosol]. Sn-glycerol-3-phosphoserine transport via ABC system (periplasm), encoded by (k141_1_10 and k141_22_6 and k141_33_47) or (k141_1_18 and k141_22_6 and k141_33_47).
- ATP [cytosol] + D-Galactose [periplasm] + H2O [cytosol] -> ADP [cytosol] + D-Galactose [cytosol] + H+ [cytosol] + Phosphate [cytosol]. D-galactose transport via ABC system (periplasm) (EC 3.6.3.17), encoded by k141_26_65 or (k141_26_65 and k141_60_42) or (k141_60_41 and k141_60_42) or (k141_26_63 and k141_26_65 and k141_26_66) or (k141_26_63 and k141_26_64 and k141_26_65 and k141_26_66).
- D-Galactose [periplasm] + H+ [periplasm] -> D-Galactose [cytosol] + H+ [cytosol]. D-galactose transport in via proton symport (periplasm), encoded by k141_60_104.
- ATP [cytosol] + D-Glucose [periplasm] + H2O [cytosol] -> ADP [cytosol] + D-Glucose [cytosol] + H+ [cytosol] + Phosphate [cytosol]. D-glucose transport via ABC system (periplasm) (EC 3.6.3.17), encoded by k141_26_65 or (k141_22_6 and k141_32_82) or (k141_26_65 and k141_60_42) or (k141_60_41 and k141_60_42).
- D-Glucose [periplasm] + Phosphoenolpyruvate [cytosol] -> D-Glucose 6-phosphate [cytosol] + Pyruvate [cytosol]. D-glucose transport via PEP:Pyr PTS (periplasm), encoded by k141_32_70.
- D-Glucose [periplasm] + H+ [periplasm] -> D-Glucose [cytosol] + H+ [cytosol]. D-glucose transport in via proton symport (periplasm), encoded by k141_60_104.
- ATP [cytosol] + L-Glutamine [periplasm] + H2O [cytosol] -> ADP [cytosol] + L-Glutamine [cytosol] + H+ [cytosol] + Phosphate [cytosol]. L-glutamine transport via ABC system (periplasm) (EC 3.6.3.21), encoded by (k141_26_105 and k141_39_34) or (k141_26_51 and k141_37_37) or (k141_26_106 and k141_26_51 and k141_37_37) or (k141_26_106 and k141_37_37 and k141_39_34).
- Glutarate [periplasm] + H+ [periplasm] -> Glutarate [cytosol] + H+ [cytosol]. Glutarate reversible transport via symport  periplasm, encoded by k141_26_44.
- ATP [cytosol] + L-Glutamate [periplasm] + H2O [cytosol] -> ADP [cytosol] + L-Glutamate [cytosol] + H+ [cytosol] + Phosphate [cytosol]. L-glutamate transport via ABC system (periplasm) (EC 3.6.3.21), encoded by (k141_26_51 and k141_26_53) or (k141_26_51 and k141_37_36) or (k141_26_106 and k141_26_51 and k141_26_53) or (k141_26_51 and k141_26_53 and k141_37_36).
- D-Glyceraldehyde [periplasm] <-> D-Glyceraldehyde [cytosol]. Glyceraldehyde facilitated diffusion (periplasm), encoded by k141_32_69.
- ATP [cytosol] + Glycerol 3-phosphate [periplasm] + H2O [cytosol] -> ADP [cytosol] + Glycerol 3-phosphate [cytosol] + H+ [cytosol] + Phosphate [cytosol]. Sn-Glycerol 3-phosphate transport via ABC system (periplasm) (EC 3.6.3.20), encoded by (k141_1_10 and k141_22_6 and k141_33_47) or (k141_1_18 and k141_22_6 and k141_33_47).
- Glycerol [cytosol] <-> Glycerol [periplasm]. Glycerol transport via channel (periplasm), encoded by k141_32_69 (can also be spontaneous).
- Guanine [periplasm] + H+ [periplasm] -> Guanine [cytosol] + H+ [cytosol]. Guanine transport in via proton symport (periplasm), encoded by k141_60_192 or k141_65_21.
- Guanine [periplasm] <-> Guanine [cytosol]. Guanine transport via diffusion (periplasm), encoded by k141_41_44 or k141_60_192.
- H2O [periplasm] <-> H2O [cytosol]. H2O transport via diffusion (periplasm), encoded by k141_29_31 or k141_32_69 (can also be spontaneous).
- Mercury charged 2 [periplasm] -> Mercury charged 2 [cytosol]. Mercury  Hg2  transport via diffusion  periplasm to cytoplasm, no gene assigned.
- ATP [cytosol] + H2O [cytosol] + L-Histidine [periplasm] -> ADP [cytosol] + H+ [cytosol] + L-Histidine [cytosol] + Phosphate [cytosol]. L-histidine transport via ABC system (periplasm) (EC 3.6.3.21), encoded by k141_37_36 or (k141_37_36 and k141_39_34) or (k141_26_106 and k141_26_51 and k141_26_53) or (k141_26_52 and k141_37_36 and k141_39_34) or (k141_60_11 and k141_60_12 and k141_60_13 and k141_60_14).
- H+ [periplasm] + L-Histidine [periplasm] -> H+ [cytosol] + L-Histidine [cytosol]. L-histidine reversible transport via proton symport (periplasm), encoded by k141_33_12.
- H+ [periplasm] + Hypoxanthine [periplasm] -> H+ [cytosol] + Hypoxanthine [cytosol]. Hypoxanthine transport in via proton symport (periplasm), encoded by k141_60_192.
- Hypoxanthine [periplasm] <-> Hypoxanthine [cytosol]. Hypoxanthine transport (periplasm), encoded by k141_60_192.
- H+ [periplasm] + Isocitrate [periplasm] -> H+ [cytosol] + Isocitrate [cytosol]. Isocitrate transport in via proton symport, encoded by k141_41_60.
- ATP [cytosol] + H2O [cytosol] + L-Lysine [periplasm] -> ADP [cytosol] + H+ [cytosol] + L-Lysine [cytosol] + Phosphate [cytosol]. L-lysine transport via ABC system (periplasm) (EC 3.6.3.21), encoded by k141_37_36 or (k141_26_105 and k141_26_51) or (k141_26_105 and k141_39_34) or (k141_37_36 and k141_39_34) or (k141_37_36 and k141_39_33 and k141_39_34) or (k141_26_105 and k141_26_108 and k141_26_54 and k141_39_34).
- H+ [periplasm] + L-Lysine [periplasm] -> H+ [cytosol] + L-Lysine [cytosol]. L-lysine transport in via proton symport (periplasm), encoded by k141_62_24.
- ATP [cytosol] + H2O [cytosol] + Maltohexaose [periplasm] -> ADP [cytosol] + H+ [cytosol] + Maltohexaose [cytosol] + Phosphate [cytosol]. Maltohexaose transport via ABC system (periplasm), encoded by (k141_1_18 and k141_22_6 and k141_60_29) or (k141_22_6 and k141_33_2 and k141_33_47) or (k141_22_6 and k141_33_47 and k141_60_29).
- ATP [cytosol] + H2O [cytosol] + Maltose [periplasm] -> ADP [cytosol] + H+ [cytosol] + Maltose [cytosol] + Phosphate [cytosol]. Maltose transport via ABC system (periplasm) (EC 3.6.3.19), encoded by (k141_1_18 and k141_22_6 and k141_60_29) or (k141_22_6 and k141_33_2 and k141_33_47) or (k141_22_6 and k141_33_47 and k141_60_29).
- Maltose [periplasm] + Phosphoenolpyruvate [cytosol] -> Maltose 6'-phosphate [cytosol] + Pyruvate [cytosol]. Maltose transport via PEP:Pyr PTS (periplasm), encoded by k141_32_70.
- D-Mannose [periplasm] + Phosphoenolpyruvate [cytosol] -> D-Mannose 6-phosphate [cytosol] + Pyruvate [cytosol]. D-mannose transport via PEP:Pyr PTS (periplasm), encoded by k141_32_70.
- H+ [periplasm] + Melibiose [periplasm] -> H+ [cytosol] + Melibiose [cytosol]. Melibiose transport in via symport (periplasm), encoded by k141_26_136.
- Methanol [periplasm] <-> Methanol [cytosol]. Methanol reversible transport via diffusion (periplasm), spontaneous (no gene).
- ATP [cytosol] + H2O [cytosol] + D-Methionine [periplasm] -> ADP [cytosol] + H+ [cytosol] + D-Methionine [cytosol] + Phosphate [cytosol]. D-methionine transport via ABC system (periplasm), encoded by (k141_16_16 and k141_16_17) or (k141_16_17 and k141_16_18).
- H+ [periplasm] + S-Methyl-L-methionine [periplasm] -> H+ [cytosol] + S-Methyl-L-methionine [cytosol]. S-methylmethionine permease (periplasm), encoded by k141_62_24.
- ATP [cytosol] + H2O [cytosol] + Nitrate [periplasm] -> ADP [cytosol] + H+ [cytosol] + Nitrate [cytosol] + Phosphate [cytosol]. Nitrate transport via ABC system (periplasm) (EC 3.6.3.26), encoded by k141_61_15.
- ATP [cytosol] + H2O [cytosol] + Ornithine [periplasm] -> ADP [cytosol] + H+ [cytosol] + Ornithine [cytosol] + Phosphate [cytosol]. Ornithine transport via ABC system (periplasm) (EC 3.6.3.21), encoded by k141_37_36 or (k141_37_36 and k141_39_34) or (k141_37_36 and k141_39_33 and k141_39_34) or (k141_26_105 and k141_26_108 and k141_26_54 and k141_39_34).